One subsystem of output_orthofinder_from_CFT073 (PaulineGHG/aucomana), a genome-scale metabolic model of an organism or community that the file does not name: 4 reactions and 5 genes.

- 2 ATP + hydrogencarbonate + ammonium → 2 ADP + phosphate + carbamoyl phosphate + 2 H+ in the cytosol. Carbamoyl-phosphate synthase, encoded by (SF0029) or (SF0030).
- L-ornithine + carbamoyl phosphate ⇌ H+ + L-citrulline + phosphate in the cytosol. Ornithine carbamoyltransferase, encoded by (SF4235) or (SF4235).
- L-aspartate + ATP + L-citrulline → H+ + L-arginino-succinate + diphosphate + AMP in the cytosol. Argininosuccinate synthase, encoded by SF3213.
- L-arginino-succinate ⇌ fumarate + L-arginine in the cytosol. Argininosuccinate lyase, encoded by SF4037.

Subsystem: urea cycle